A KEGG organism pathway
Organism: Janthinobacterium sp. Marseille (Prokaryotes > Bacteria > Betaproteobacteria > Janthinobacterium)
Genes are placed on KEGG's reference pathway by orthology. The organism may not use every step.
Only part of this genome's gene assignments is listed here.

## Reactions
Cyclohexane-1-carboxylate => trans-4-Hydroxycyclohexanecarboxylate. Cyclohexane-1-carboxylate + 2 Reduced ferredoxin + Oxygen + 2 H+ <=> trans-4-Hydroxycyclohexanecarboxylate + 2 Oxidized ferredoxin + H2O (R13327, EC 1.14.15.40). Catalysed by ferredoxin, 2Fe-2S: fdx (mma_1257).
2-Hydroxy-2,4-pentadienoate => 4-Hydroxy-2-oxopentanoate. 2-Hydroxy-2,4-pentadienoate + H2O <=> 4-Hydroxy-2-oxopentanoate (R02601, EC 4.2.1.80). Catalysed by 2-keto-4-pentenoate hydratase: mhpD (mma_0313).
3-Oxoadipyl-CoA => Succinyl-CoA + Acetyl-CoA. Succinyl-CoA + Acetyl-CoA <=> CoA + 3-Oxoadipyl-CoA (R00829, EC 2.3.1.16). Catalysed by acetyl-CoA acyltransferase: fadA (mma_3089).
3-Hydroxypimeloyl-CoA => 3-Oxopimeloyl-CoA. 3-Hydroxypimeloyl-CoA + NAD+ <=> 3-Oxopimeloyl-CoA + NADH + H+ (R05305, EC 1.1.1.35). Catalysed by 3-hydroxyacyl-CoA dehydrogenase: mma_3090.
3-Oxopimeloyl-CoA => Glutaryl-CoA. 3-Oxopimeloyl-CoA + CoA <=> Glutaryl-CoA + Acetyl-CoA (R05586, EC 2.3.1.16). Catalysed by acetyl-CoA acyltransferase: fadA.
Crotonoyl-CoA => (S)-3-Hydroxybutanoyl-CoA. (S)-3-Hydroxybutanoyl-CoA <=> Crotonoyl-CoA + H2O (R03026, EC 4.2.1.17). Catalysed by enoyl-CoA hydratase: paaG1 (mma_0240).
Acetoacetyl-CoA => Acetyl-CoA. 2 Acetyl-CoA <=> CoA + Acetoacetyl-CoA (R00238, EC 2.3.1.16, 2.3.1.9). Catalysed by acetyl-CoA C-acetyltransferase: atoB (mma_0555); acetyl-CoA acyltransferase: fadA.

The pathway described above: Benzoate degradation - Janthinobacterium sp. Marseille
KEGG pathway mms00362
Class: Metabolism > Xenobiotics biodegradation and metabolism
